Organism: Bos taurus
Category: Metabolic
Propagated by homology from PW037135

Reactions among these elements
1. Dihydroxyacetone phosphate + NADH => Glycerol 3-phosphate + NAD; catalyst: Glycerol-3-phosphate dehydrogenase [NAD(+)], cytoplasmic (GPD1)
2. Docosanoyl-CoA + Glycerol 3-phosphate => Coenzyme A + LysoPA(22:0/0:0); catalyst: Glycerol-3-phosphate acyltransferase (GNPAT)
3. LysoPA(22:0/0:0) + Meadoyl-CoA => Coenzyme A + PA(22:0/20:3(5Z,8Z,11Z)); catalyst: 1-Acyl-sn-glycerol-3-phosphate acyltransferase
4. PA(22:0/20:3(5Z,8Z,11Z)) + Water => DG(22:0/20:3(5Z,8Z,11Z)/0:0) + Phosphate; catalyst: Phosphatidate phosphatase
5. DG(22:0/20:3(5Z,8Z,11Z)/0:0) + Eicosadienoyl-CoA => TG(22:0/20:3(5Z,8Z,11Z)/20:2(11Z,14Z)) + Coenzyme A; catalyst: Diacylglycerol O-acyltransferase

Proteins
Glycerol-3-phosphate dehydrogenase [NAD(+)], cytoplasmic (GPD1, Q5EA88)

Metabolites
Coenzyme A; DG(22:0/20:3(5Z,8Z,11Z)/0:0); Dihydroxyacetone phosphate; Docosanoyl-CoA; Eicosadienoyl-CoA; Glycerol 3-phosphate; Hydrogen Ion; LysoPA(22:0/0:0); Meadoyl-CoA; NAD; NADH; PA(22:0/20:3(5Z,8Z,11Z)); Phosphate; TG(22:0/20:3(5Z,8Z,11Z)/20:2(11Z,14Z)); Water

Summary
A triglyceride (TG, triacylglycerol, TAG, or triacylglyceride) is an ester derived from glycerol and three fatty acids. Triglycerides are the main constituents of body fat in humans and other animals, as well as vegetable fat. They are also present in the blood to enable the bidirectional transference of adipose fat and blood glucose from the liver, and are a major component of human skin oils. (Wikipedia) De novo biosynthesis of triglycerides is also known as the phosphatidic acid pathway, and it is mainly associated with the liver and adipose tissue. All membrane-localized enzymes are coloured dark green in the image. First, dihydroxyacetone phosphate (or glycerone phosphate) from glycolysis is used by the cytosolic enzyme glycerol-3-phosphate dehydrogenase [NAD(+)] to synthesize sn-glycerol 3-phosphate. Second, the mitochondrial outer membrane enzyme glycerol-3-phosphate acyltransferase esterifies an acyl-group to the sn-1 position of sn-glycerol 3-phosphate to form 1-acyl-sn-glycerol 3-phosphate (lysophosphatidic acid or LPA). The next three steps are localized to the endoplasmic reticulum membrane. The enzyme 1-acyl-sn-glycerol-3-phosphate acyltransferase converts LPA into phosphatidic acid (1,2-diacyl-sn-glycerol 3-phosphate) by esterifying an acyl-group to the sn-2 position of the glycerol backbone. Next, magnesium-dependent phosphatidate phosphatase catalyzes the conversion of phosphatidic acid into diacylglycerol. Last, the enzyme diacylglycerol O-acyltransferase synthesizes triacylglycerol from diacylglycerol and a fatty acyl-CoA.

Pathway: De Novo Triacylglycerol Biosynthesis TG(22:0/20:3(5Z,8Z,11Z)/20:2(11Z,14Z)) (PW162969)